Glycolysis / Gluconeogenesis rn00620 Pyruvate metabolism rn01100 Metabolic pathways rn01110 Biosynthesis of secondary metabolites rn01120 Microbial metabolism in diverse environments in an organism or community that the file does not name
Subsystem of combined_model_with_databases_subs (diCenzo-Lab/011_2023_Soybean_FBA), a genome-scale metabolic model of an organism or community that the file does not name. It holds 9 reactions and 20 genes.

reaction | equation | compartment | EC | gene rule | PMID
Shoot R RXN0-3962 c | Shoot_MNXM2 + Shoot_MNXM5 + Shoot_MNXM75 => 2 Shoot_MNXM1 + Shoot_MNXM26 + Shoot_MNXM6 | cytosol | - | - | -
Shoot R RXN66-3 c | Shoot_MNXM2 + Shoot_MNXM75 + Shoot_MNXM8 => Shoot_MNXM10 + 2 Shoot_MNXM1 + Shoot_MNXM26 | cytosol | - | Shoot_GN7V-61820 or Shoot_GN7V-52123 or Shoot_GN7V-51587 or Shoot_GN7V-51236 or Shoot_GN7V-44597 or Shoot_GN7V-60209 or Shoot_GN7V-61964 or Shoot_GN7V-49137 or Shoot_GN7V-43049 | -
Shoot R RXN66-3 m | Shoot_MNXM2 + Shoot_MNXM75 + Shoot_MNXM8 => Shoot_MNXM10 + 2 Shoot_MNXM1 + Shoot_MNXM26 | mitochondrion | - | Shoot_GN7V-61820 or Shoot_GN7V-52123 or Shoot_GN7V-51587 or Shoot_GN7V-51236 or Shoot_GN7V-44597 or Shoot_GN7V-60209 or Shoot_GN7V-61964 or Shoot_GN7V-49137 or Shoot_GN7V-43049 | -
Root R RXN0-3962 c | Root_MNXM2 + Root_MNXM5 + Root_MNXM75 => 2 Root_MNXM1 + Root_MNXM26 + Root_MNXM6 | cytosol | - | - | -
Root R RXN66-3 c | Root_MNXM2 + Root_MNXM75 + Root_MNXM8 => Root_MNXM10 + 2 Root_MNXM1 + Root_MNXM26 | cytosol | - | Root_GN7V-61820 or Root_GN7V-52123 or Root_GN7V-51587 or Root_GN7V-51236 or Root_GN7V-44597 or Root_GN7V-60209 or Root_GN7V-61964 or Root_GN7V-49137 or Root_GN7V-43049 | -
Root R RXN66-3 m | Root_MNXM2 + Root_MNXM75 + Root_MNXM8 => Root_MNXM10 + 2 Root_MNXM1 + Root_MNXM26 | mitochondrion | - | Root_GN7V-61820 or Root_GN7V-52123 or Root_GN7V-51587 or Root_GN7V-51236 or Root_GN7V-44597 or Root_GN7V-60209 or Root_GN7V-61964 or Root_GN7V-49137 or Root_GN7V-43049 | -
Nodule R ALCOHOL-DEHYDROG-RXN c | Nodule_MNXM303 + Nodule_MNXM8 <=> Nodule_MNXM10 + Nodule_MNXM1 + Nodule_MNXM75 | cytosol | - | - | -
Nodule R RXN0-3962 c | Nodule_MNXM2 + Nodule_MNXM5 + Nodule_MNXM75 => 2 Nodule_MNXM1 + Nodule_MNXM26 + Nodule_MNXM6 | cytosol | - | - | -
Nodule R RXN66-3 c | Nodule_MNXM2 + Nodule_MNXM75 + Nodule_MNXM8 => Nodule_MNXM10 + 2 Nodule_MNXM1 + Nodule_MNXM26 | cytosol | - | Nodule_GN7V-51587 or Nodule_GN7V-49137 | -

Genes: Shoot_GN7V-61820, Shoot_GN7V-52123, Shoot_GN7V-51587, Shoot_GN7V-51236, Shoot_GN7V-44597, Shoot_GN7V-60209, Shoot_GN7V-61964, Shoot_GN7V-49137, Shoot_GN7V-43049, Root_GN7V-61820, Root_GN7V-52123, Root_GN7V-51587, Root_GN7V-51236, Root_GN7V-44597, Root_GN7V-60209, Root_GN7V-61964, Root_GN7V-49137, Root_GN7V-43049, Nodule_GN7V-51587, Nodule_GN7V-49137